SRR9220190.asm1 (Gibbons-Lab/2021_microbiome_course_data): Phenylalanine, tyrosine and tryptophan biosynthesis
Organism: an organism or community that the file does not name
4 reactions and 4 genes.
The model file names no subsystems; reactions are grouped by the subsystem or pathway that their identifiers have in BiGG, VMH, KEGG or MetaCyc, so a group may be only a fragment of its pathway.

1. Anthranilate synthase 2, EC 4.1.3.27
   Chorismate + Ammonium -> Anthranilate + H2O + H+ + Pyruvate  (cytosol)
   Genes: k141_671_22 or k141_671_23 or (k141_671_22 and k141_671_23)

2. L-Arogenate hydro-lyase, EC 4.2.1.51, 4.2.1.91
   L-Arogenate -> CO2 + H2O + L-Phenylalanine  (cytosol)
   Genes: k141_351_30

3. Quinate dehydrogenase  NADP
   NADP+ + Quinate <-> 3-Dehydroquinate + H+ + NADPH  (cytosol)
   Genes: k141_101_7

4. SKDH_1
   3-Dehydroshikimate + H+ + NADH -> NAD+ + Shikimate  (cytosol)
   Genes: k141_101_7